(S)-lactate fermentation to propanoate, acetate and hydrogen in an organism or community that the file does not name
Subsystem of SRR22360833_bin.1 (ParkinsonLab/Chicken_microbiome), a genome-scale metabolic model of an organism or community that the file does not name. It holds 3 reactions and 2 genes.

1. ATP:acetate phosphotransferase, EC 2.7.2.1
   ATP + Acetate ⇌ ADP + Acetylphosphate  (cytosol)
   Genes: k141_169870_3945_2749
   KEGG R00315; MetaNetX MNXR95269

2. (S)-Lactate:NAD+ oxidoreductase, EC 1.1.1.27
   NAD + L-Lactate ⇌ H+ + Pyruvate + NADH  (cytosol)
   Genes: k141_171483_1122_193
   KEGG R00703; MetaNetX MNXR101040

3. 3-Mercaptolactate:NAD+ oxidoreductase, EC 1.1.1.27
   NAD + 3-Mercaptolactate ⇌ H+ + NADH + Mercaptopyruvate  (cytosol)
   Genes: k141_171483_1122_193
   KEGG R03104; MetaNetX MNXR107949